Thiamine metabolism in Acinetobacter calcoaceticus NIPH 13
Subsystem of AGORA2 Acinetobacter calcoaceticus NIPH 13, a genome-scale metabolic model of Acinetobacter calcoaceticus NIPH 13, version 2.01. It holds 14 reactions and 17 genes.

1. 4-amino-5-hydroxymethyl-2-methylpyrimidine synthetase (AHMMPS)
   5-amino-1-(5-phospho-D-ribosyl)imidazole + H2O => 4-Amino-5-hydroxymethyl-2-methylpyrimidine + glycolaldehyde + 0.5 O2 + phosphate  (cytosol)
   Genes: F997_RS05445

2. hydroxymethylpyrimidine kinase (ATP) (HMPK1), EC 2.7.1.49
   4-Amino-5-hydroxymethyl-2-methylpyrimidine + ATP => 4-Amino-2-methyl-5-phosphomethylpyrimidine + ADP + H+  (cytosol)
   Genes: F997_RS08160

3. phosphomethylpyrimidine kinase (PMPK), EC 2.7.4.7
   4-Amino-2-methyl-5-phosphomethylpyrimidine + ATP => 2-Methyl-4-amino-5-hydroxymethylpyrimidine diphosphate + ADP  (cytosol)
   Genes: 1217654.3.1600_18.peg

4. thiamine-phosphate diphosphorylase (TMPPP), EC 2.5.1.3
   2-Methyl-4-amino-5-hydroxymethylpyrimidine diphosphate + 4-Methyl-5-(2-phosphoethyl)-thiazole + H+ => Diphosphate + Thiamin monophosphate  (cytosol)
   Genes: F997_RS17240

5. Thiamin Phosphatase (THMP), EC 3.1.3.1, 3.1.3.100, 3.1.3.2
   H2O + Thiamin monophosphate => phosphate + Thiamin  (cytosol)
   Genes: WP_004641546.1

6. thiamine-phosphate kinase (TMPK), EC 2.7.4.16
   ATP + Thiamin monophosphate => ADP + Thiamine diphosphate  (cytosol)
   Genes: F997_RS03670

7. Thiamine-phosphate diphosphorylase (TMPPP_1)
   2-Methyl-4-amino-5-hydroxymethylpyrimidine diphosphate + 4-Methyl-5-[2-(phosphonooxy)ethyl]-1,3-thiazole-2-carboxylate + 2 H+ <=> CO2 + Diphosphate + Thiamin monophosphate  (cytosol)
   Genes: 1217654.3.3425_5.peg

8. 4-amino-2-methyl-5-phosphomethylpyrimidine synthetase (AMPMS2)
   5-amino-1-(5-phospho-D-ribosyl)imidazole + H2O + NAD+ => 4-Amino-2-methyl-5-phosphomethylpyrimidine + 2 Formate + 3 H+ + NADH  (cytosol)

9. 4-amino-2-methyl-5-phosphomethylpyrimidine synthetase (AMPMS3)
   5-amino-1-(5-phospho-D-ribosyl)imidazole + S-Adenosyl-L-methionine => 4-Amino-2-methyl-5-phosphomethylpyrimidine + carbon monoxide + 5-Deoxyadenosine + Formate + 2 H+ + L-methionine  (cytosol)
   Genes: 1217654.3.1068_16.peg

10. Glycine oxidase (GLYO), EC 1.4.3.19
   Glycine + O2 => Hydrogen peroxide + Iminoglycine  (cytosol)
   Genes: 1217654.3.1669.peg

11. Thiazole synthase (DXYTST)
   1-deoxy-D-xylulose 5-phosphate + Iminoglycine + Thiocarboxy-[ThiS protein] <=> 2-[(2R,5Z)-2-Carboxy-4-methylthiazol-5(2H)-ylidene]ethyl phosphate + 2 H2O + H+ + [ThiS protein]  (cytosol)
   Genes: 1217654.3.3268.peg

12. Glycine oxidase (GLYO1), EC 1.4.3.19, 1.4.3.3
   Glycine + H2O + O2 => glyoxylate + Hydrogen peroxide + Ammonium  (cytosol)
   Genes: WP_004641672.1 or F997_RS08525

13. hydroxyethylthiazole kinase (HETZK), EC 2.7.1.50
   4-Methyl-5-(2-hydroxyethyl)-thiazole + ATP => 4-Methyl-5-(2-phosphoethyl)-thiazole + ADP + H+  (cytosol)
   Genes: WP_004643241.1 or F997_RS15425

14. thiazole phosphate synthesis (THZPSN)
   ATP + L-cysteine + 1-deoxy-D-xylulose 5-phosphate + L-tyrosine => 4-Hydroxy-benzyl alcohol + 4-Methyl-5-(2-phosphoethyl)-thiazole + L-alanine + AMP + CO2 + H2O + H+ + Diphosphate  (cytosol)
   Genes: F997_RS16420 and unknown gene and F997_RS11690 and unknown gene and F997_RS16425 and unknown gene

Genes: F997_RS05445, 1217654.3.1068_16.peg, 1217654.3.3268.peg, 1217654.3.1669.peg, WP_004641672.1, F997_RS08525, WP_004643241.1, F997_RS15425, F997_RS08160, 1217654.3.1600_18.peg, WP_004641546.1, F997_RS16420, F997_RS11690, F997_RS16425, F997_RS03670, F997_RS17240, 1217654.3.3425_5.peg